L-leucine degradation V (oxidative Stickland reaction) in an organism or community that the file does not name
Subsystem of GCA_003269275.1 (dienerlab/2026_strain_course), a genome-scale metabolic model of an organism or community that the file does not name. It holds 3 reactions.

- 2-Oxoglutarate + L-Leucine <=> L-Glutamate + 4MOP in the cytosol. L-Leucine:2-oxoglutarate aminotransferase (EC 2.6.1.42), no gene assigned.
- 2-Oxoglutarate + L-Valine <=> L-Glutamate + 3-Methyl-2-oxobutanoate in the cytosol. L-Valine:2-oxoglutarate aminotransferase (EC 2.6.1.42), no gene assigned.
- 2-Oxoglutarate + L-Isoleucine <=> L-Glutamate + 3MOP in the cytosol. L-Isoleucine:2-oxoglutarate aminotransferase (EC 2.6.1.42), no gene assigned.